Reactions with no subsystem in Escherichia coli str. K-12 substr. MG1655 (part 82 of 92)
Subsystem of iML1515_TRBA (SchubertP/DeleteriousGenes), a genome-scale metabolic model of Escherichia coli str. K-12 substr. MG1655. It holds 7191 reactions and 153 genes.

reaction | equation | compartment | EC | gene rule | PMID
production reaction for b3747 (µmol) | 0.001 N-Formylmethionyl-tRNA [cytosol] + 1.245 GTP [cytosol] + 1.869 H2O [cytosol] + 0.05 L-Alanyl-tRNA(Ala) [cytosol] + 0.004 L-Cysteinyl-tRNA(Cys) [cytosol] + 0.011 L-Aspartyl-tRNA(Asp) [cytosol] + 0.029 L-Glutamyl-tRNA(Glu) [cytosol] + 0.035 L-Phenylalanyl-tRNA(Phe) [cytosol] + 0.042 Glycyl-tRNA(Gly) [cytosol] + 0.015 L-Histidyl-tRNA(His) [cytosol] + 0.051 L-Isoleucyl-tRNA(Ile) [cytosol] + 0.016 L-Lysine-tRNA (Lys) [cytosol] + 0.086 L-Leucyl-tRNA(Leu) [cytosol] + 0.024 L-Methionyl-tRNA (Met) [cytosol] + 0.021 L-Asparaginyl-tRNA(Asn) [cytosol] + 0.029 L-Prolyl-tRNA(Pro) [cytosol] + 0.014 L-Glutaminyl-tRNA(Gln) [cytosol] + 0.031 L-Arginyl-tRNA(Arg) [cytosol] + 0.041 L-Seryl-tRNA(Ser) [cytosol] + 0.037 L-Threonyl-tRNA(Thr) [cytosol] + 0.055 L-Valyl-tRNA(Val) [cytosol] + 0.014 L-Tryptophanyl-tRNA(Trp) [cytosol] + 0.017 L-Tyrosyl-tRNA(Tyr) [cytosol] + 0.622 ATP [cytosol] → 0.025 TRNA(Met) [cytosol] + 0.001 L-Methionine [cytosol] + 0.001 Formate [cytosol] + 1.245 GDP [cytosol] + 1.867 Phosphate [cytosol] + 2.49 H+ [cytosol] + 0.05 TRNA(Ala) [cytosol] + 0.004 TRNA(Cys) [cytosol] + 0.011 TRNA(Asp) [cytosol] + 0.029 TRNA (Glu) [cytosol] + 0.035 TRNA(Phe) [cytosol] + 0.042 TRNA(Gly) [cytosol] + 0.015 TRNA(His) [cytosol] + 0.051 TRNA(Ile) [cytosol] + 0.016 TRNA(Lys) [cytosol] + 0.086 TRNA(Leu) [cytosol] + 0.021 TRNA Asn C10H17O10PR2 [cytosol] + 0.029 TRNA(Pro) [cytosol] + 0.014 TRNA(Gln) [cytosol] + 0.031 TRNA(Arg) [cytosol] + 0.041 TRNA(Ser) [cytosol] + 0.037 TRNA(Thr) [cytosol] + 0.055 TRNA(Val) [cytosol] + 0.014 TRNA(Trp) [cytosol] + 0.017 TRNA(Tyr) [cytosol] + 0.622 capacity pm_translation [cytosol] + 0.622 ADP [cytosol] + 0.0622 capacity pm_folding [cytosol] + macromolecule b3747 (P63183) [inner membrane] | several | - | - | -
production reaction for b3748 (µmol) | 0.001 N-Formylmethionyl-tRNA [cytosol] + 0.279 GTP [cytosol] + 0.42 H2O [cytosol] + 0.009 L-Alanyl-tRNA(Ala) [cytosol] + 0.003 L-Cysteinyl-tRNA(Cys) [cytosol] + 0.004 L-Aspartyl-tRNA(Asp) [cytosol] + 0.01 L-Glutamyl-tRNA(Glu) [cytosol] + 0.003 L-Phenylalanyl-tRNA(Phe) [cytosol] + 0.008 Glycyl-tRNA(Gly) [cytosol] + 0.007 L-Histidyl-tRNA(His) [cytosol] + 0.012 L-Isoleucyl-tRNA(Ile) [cytosol] + 0.006 L-Lysine-tRNA (Lys) [cytosol] + 0.012 L-Leucyl-tRNA(Leu) [cytosol] + 0.004 L-Methionyl-tRNA (Met) [cytosol] + 0.005 L-Asparaginyl-tRNA(Asn) [cytosol] + 0.005 L-Prolyl-tRNA(Pro) [cytosol] + 0.011 L-Glutaminyl-tRNA(Gln) [cytosol] + 0.004 L-Arginyl-tRNA(Arg) [cytosol] + 0.009 L-Seryl-tRNA(Ser) [cytosol] + 0.014 L-Threonyl-tRNA(Thr) [cytosol] + 0.011 L-Valyl-tRNA(Val) [cytosol] + 0.002 L-Tyrosyl-tRNA(Tyr) [cytosol] + 0.139 ATP [cytosol] → 0.005 TRNA(Met) [cytosol] + 0.001 L-Methionine [cytosol] + 0.001 Formate [cytosol] + 0.279 GDP [cytosol] + 0.418 Phosphate [cytosol] + 0.558 H+ [cytosol] + 0.009 TRNA(Ala) [cytosol] + 0.003 TRNA(Cys) [cytosol] + 0.004 TRNA(Asp) [cytosol] + 0.01 TRNA (Glu) [cytosol] + 0.003 TRNA(Phe) [cytosol] + 0.008 TRNA(Gly) [cytosol] + 0.007 TRNA(His) [cytosol] + 0.012 TRNA(Ile) [cytosol] + 0.006 TRNA(Lys) [cytosol] + 0.012 TRNA(Leu) [cytosol] + 0.005 TRNA Asn C10H17O10PR2 [cytosol] + 0.005 TRNA(Pro) [cytosol] + 0.011 TRNA(Gln) [cytosol] + 0.004 TRNA(Arg) [cytosol] + 0.009 TRNA(Ser) [cytosol] + 0.014 TRNA(Thr) [cytosol] + 0.011 TRNA(Val) [cytosol] + 0.002 TRNA(Tyr) [cytosol] + 0.139 capacity pm_translation [cytosol] + 0.139 ADP [cytosol] + 0.0139 capacity pm_folding [cytosol] + macromolecule b3748 (P04982) [inner membrane] | several | - | - | -
production reaction for b3749 (µmol) | 0.001 N-Formylmethionyl-tRNA [cytosol] + 1.003 GTP [cytosol] + 1.506 H2O [cytosol] + 0.034 L-Alanyl-tRNA(Ala) [cytosol] + 0.002 L-Cysteinyl-tRNA(Cys) [cytosol] + 0.029 L-Aspartyl-tRNA(Asp) [cytosol] + 0.037 L-Glutamyl-tRNA(Glu) [cytosol] + 0.017 L-Phenylalanyl-tRNA(Phe) [cytosol] + 0.049 Glycyl-tRNA(Gly) [cytosol] + 0.007 L-Histidyl-tRNA(His) [cytosol] + 0.034 L-Isoleucyl-tRNA(Ile) [cytosol] + 0.032 L-Lysine-tRNA (Lys) [cytosol] + 0.056 L-Leucyl-tRNA(Leu) [cytosol] + 0.02 L-Methionyl-tRNA (Met) [cytosol] + 0.015 L-Asparaginyl-tRNA(Asn) [cytosol] + 0.014 L-Prolyl-tRNA(Pro) [cytosol] + 0.02 L-Glutaminyl-tRNA(Gln) [cytosol] + 0.028 L-Arginyl-tRNA(Arg) [cytosol] + 0.03 L-Seryl-tRNA(Ser) [cytosol] + 0.026 L-Threonyl-tRNA(Thr) [cytosol] + 0.039 L-Valyl-tRNA(Val) [cytosol] + 0.002 L-Tryptophanyl-tRNA(Trp) [cytosol] + 0.01 L-Tyrosyl-tRNA(Tyr) [cytosol] + 0.501 ATP [cytosol] → 0.021 TRNA(Met) [cytosol] + 0.001 L-Methionine [cytosol] + 0.001 Formate [cytosol] + 1.003 GDP [cytosol] + 1.504 Phosphate [cytosol] + 2.006 H+ [cytosol] + 0.034 TRNA(Ala) [cytosol] + 0.002 TRNA(Cys) [cytosol] + 0.029 TRNA(Asp) [cytosol] + 0.037 TRNA (Glu) [cytosol] + 0.017 TRNA(Phe) [cytosol] + 0.049 TRNA(Gly) [cytosol] + 0.007 TRNA(His) [cytosol] + 0.034 TRNA(Ile) [cytosol] + 0.032 TRNA(Lys) [cytosol] + 0.056 TRNA(Leu) [cytosol] + 0.015 TRNA Asn C10H17O10PR2 [cytosol] + 0.014 TRNA(Pro) [cytosol] + 0.02 TRNA(Gln) [cytosol] + 0.028 TRNA(Arg) [cytosol] + 0.03 TRNA(Ser) [cytosol] + 0.026 TRNA(Thr) [cytosol] + 0.039 TRNA(Val) [cytosol] + 0.002 TRNA(Trp) [cytosol] + 0.01 TRNA(Tyr) [cytosol] + 0.501 capacity pm_translation [cytosol] + 0.501 ADP [cytosol] + 0.0501 capacity pm_folding [cytosol] + macromolecule b3749 (P04983) [inner membrane] | several | - | - | -
production reaction for b3750 (µmol) | 0.001 N-Formylmethionyl-tRNA [cytosol] + 0.643 GTP [cytosol] + 0.966 H2O [cytosol] + 0.039 L-Alanyl-tRNA(Ala) [cytosol] + 0.001 L-Cysteinyl-tRNA(Cys) [cytosol] + 0.004 L-Aspartyl-tRNA(Asp) [cytosol] + 0.006 L-Glutamyl-tRNA(Glu) [cytosol] + 0.01 L-Phenylalanyl-tRNA(Phe) [cytosol] + 0.036 Glycyl-tRNA(Gly) [cytosol] + 0.002 L-Histidyl-tRNA(His) [cytosol] + 0.029 L-Isoleucyl-tRNA(Ile) [cytosol] + 0.009 L-Lysine-tRNA (Lys) [cytosol] + 0.046 L-Leucyl-tRNA(Leu) [cytosol] + 0.01 L-Methionyl-tRNA (Met) [cytosol] + 0.016 L-Asparaginyl-tRNA(Asn) [cytosol] + 0.006 L-Prolyl-tRNA(Pro) [cytosol] + 0.008 L-Glutaminyl-tRNA(Gln) [cytosol] + 0.01 L-Arginyl-tRNA(Arg) [cytosol] + 0.018 L-Seryl-tRNA(Ser) [cytosol] + 0.023 L-Threonyl-tRNA(Thr) [cytosol] + 0.035 L-Valyl-tRNA(Val) [cytosol] + 0.004 L-Tryptophanyl-tRNA(Trp) [cytosol] + 0.009 L-Tyrosyl-tRNA(Tyr) [cytosol] + 0.321 ATP [cytosol] → 0.011 TRNA(Met) [cytosol] + 0.001 L-Methionine [cytosol] + 0.001 Formate [cytosol] + 0.643 GDP [cytosol] + 0.964 Phosphate [cytosol] + 1.286 H+ [cytosol] + 0.039 TRNA(Ala) [cytosol] + 0.001 TRNA(Cys) [cytosol] + 0.004 TRNA(Asp) [cytosol] + 0.006 TRNA (Glu) [cytosol] + 0.01 TRNA(Phe) [cytosol] + 0.036 TRNA(Gly) [cytosol] + 0.002 TRNA(His) [cytosol] + 0.029 TRNA(Ile) [cytosol] + 0.009 TRNA(Lys) [cytosol] + 0.046 TRNA(Leu) [cytosol] + 0.016 TRNA Asn C10H17O10PR2 [cytosol] + 0.006 TRNA(Pro) [cytosol] + 0.008 TRNA(Gln) [cytosol] + 0.01 TRNA(Arg) [cytosol] + 0.018 TRNA(Ser) [cytosol] + 0.023 TRNA(Thr) [cytosol] + 0.035 TRNA(Val) [cytosol] + 0.004 TRNA(Trp) [cytosol] + 0.009 TRNA(Tyr) [cytosol] + 0.321 capacity pm_translation [cytosol] + 0.321 ADP [cytosol] + 0.0321 capacity pm_folding [cytosol] + macromolecule b3750 (P0AGI1) [inner membrane] | several | - | - | -
production reaction for b3751 (µmol) | 0.001 N-Formylmethionyl-tRNA [cytosol] + 0.593 GTP [cytosol] + 2.075 H2O [cytosol] + 0.044 L-Alanyl-tRNA(Ala) [cytosol] + 0.021 L-Aspartyl-tRNA(Asp) [cytosol] + 0.011 L-Glutamyl-tRNA(Glu) [cytosol] + 0.007 L-Phenylalanyl-tRNA(Phe) [cytosol] + 0.024 Glycyl-tRNA(Gly) [cytosol] + 0.003 L-Histidyl-tRNA(His) [cytosol] + 0.013 L-Isoleucyl-tRNA(Ile) [cytosol] + 0.026 L-Lysine-tRNA (Lys) [cytosol] + 0.028 L-Leucyl-tRNA(Leu) [cytosol] + 0.007 L-Methionyl-tRNA (Met) [cytosol] + 0.018 L-Asparaginyl-tRNA(Asn) [cytosol] + 0.009 L-Prolyl-tRNA(Pro) [cytosol] + 0.017 L-Glutaminyl-tRNA(Gln) [cytosol] + 0.006 L-Arginyl-tRNA(Arg) [cytosol] + 0.012 L-Seryl-tRNA(Ser) [cytosol] + 0.015 L-Threonyl-tRNA(Thr) [cytosol] + 0.032 L-Valyl-tRNA(Val) [cytosol] + 0.003 L-Tyrosyl-tRNA(Tyr) [cytosol] + 1.48 ATP [cytosol] → 0.008 TRNA(Met) [cytosol] + 0.001 L-Methionine [cytosol] + 0.001 Formate [cytosol] + 0.593 GDP [cytosol] + 2.073 Phosphate [cytosol] + 2.37 H+ [cytosol] + 0.044 TRNA(Ala) [cytosol] + 0.021 TRNA(Asp) [cytosol] + 0.011 TRNA (Glu) [cytosol] + 0.007 TRNA(Phe) [cytosol] + 0.024 TRNA(Gly) [cytosol] + 0.003 TRNA(His) [cytosol] + 0.013 TRNA(Ile) [cytosol] + 0.026 TRNA(Lys) [cytosol] + 0.028 TRNA(Leu) [cytosol] + 0.018 TRNA Asn C10H17O10PR2 [cytosol] + 0.009 TRNA(Pro) [cytosol] + 0.017 TRNA(Gln) [cytosol] + 0.006 TRNA(Arg) [cytosol] + 0.012 TRNA(Ser) [cytosol] + 0.015 TRNA(Thr) [cytosol] + 0.032 TRNA(Val) [cytosol] + 0.003 TRNA(Tyr) [cytosol] + 0.296 capacity pm_translation [cytosol] + 1.48 ADP [cytosol] + 0.0296 capacity pm_folding [cytosol] + 0.296 capacity pm_secretion [cytosol] + macromolecule b3751 (P02925) [inner membrane] | several | - | - | -
production reaction for b3752 (µmol) | 0.001 N-Formylmethionyl-tRNA + 0.619 GTP + 0.93 H2O + 0.049 L-Alanyl-tRNA(Ala) + 0.001 L-Cysteinyl-tRNA(Cys) + 0.013 L-Aspartyl-tRNA(Asp) + 0.023 L-Glutamyl-tRNA(Glu) + 0.008 L-Phenylalanyl-tRNA(Phe) + 0.027 Glycyl-tRNA(Gly) + 0.006 L-Histidyl-tRNA(His) + 0.024 L-Isoleucyl-tRNA(Ile) + 0.009 L-Lysine-tRNA (Lys) + 0.026 L-Leucyl-tRNA(Leu) + 0.003 L-Methionyl-tRNA (Met) + 0.017 L-Asparaginyl-tRNA(Asn) + 0.014 L-Prolyl-tRNA(Pro) + 0.014 L-Glutaminyl-tRNA(Gln) + 0.015 L-Arginyl-tRNA(Arg) + 0.015 L-Seryl-tRNA(Ser) + 0.017 L-Threonyl-tRNA(Thr) + 0.025 L-Valyl-tRNA(Val) + 0.002 L-Tryptophanyl-tRNA(Trp) + 0.001 L-Tyrosyl-tRNA(Tyr) + 0.001 Magnesium + 0.309 ATP → 0.004 TRNA(Met) + 0.001 L-Methionine + 0.001 Formate + 0.619 GDP + 0.928 Phosphate + 1.238 H+ + 0.049 TRNA(Ala) + 0.001 TRNA(Cys) + 0.013 TRNA(Asp) + 0.023 TRNA (Glu) + 0.008 TRNA(Phe) + 0.027 TRNA(Gly) + 0.006 TRNA(His) + 0.024 TRNA(Ile) + 0.009 TRNA(Lys) + 0.026 TRNA(Leu) + 0.017 TRNA Asn C10H17O10PR2 + 0.014 TRNA(Pro) + 0.014 TRNA(Gln) + 0.015 TRNA(Arg) + 0.015 TRNA(Ser) + 0.017 TRNA(Thr) + 0.025 TRNA(Val) + 0.002 TRNA(Trp) + 0.001 TRNA(Tyr) + 0.309 capacity pm_translation + 0.309 ADP + 0.0309 capacity pm_folding + macromolecule b3752 (P0A9J6) | cytosol | - | - | -
production reaction for b3770 (µmol) | 0.001 N-Formylmethionyl-tRNA + 0.619 GTP + 0.93 H2O + 0.028 L-Alanyl-tRNA(Ala) + 0.003 L-Cysteinyl-tRNA(Cys) + 0.016 L-Aspartyl-tRNA(Asp) + 0.022 L-Glutamyl-tRNA(Glu) + 0.013 L-Phenylalanyl-tRNA(Phe) + 0.03 Glycyl-tRNA(Gly) + 0.008 L-Histidyl-tRNA(His) + 0.02 L-Isoleucyl-tRNA(Ile) + 0.012 L-Lysine-tRNA (Lys) + 0.021 L-Leucyl-tRNA(Leu) + 0.008 L-Methionyl-tRNA (Met) + 0.01 L-Asparaginyl-tRNA(Asn) + 0.013 L-Prolyl-tRNA(Pro) + 0.01 L-Glutaminyl-tRNA(Gln) + 0.018 L-Arginyl-tRNA(Arg) + 0.02 L-Seryl-tRNA(Ser) + 0.015 L-Threonyl-tRNA(Thr) + 0.025 L-Valyl-tRNA(Val) + 0.006 L-Tryptophanyl-tRNA(Trp) + 0.011 L-Tyrosyl-tRNA(Tyr) + 0.001 Pyridoxal 5'-phosphate + 0.309 ATP → 0.009 TRNA(Met) + 0.001 L-Methionine + 0.001 Formate + 0.619 GDP + 0.928 Phosphate + 1.238 H+ + 0.028 TRNA(Ala) + 0.003 TRNA(Cys) + 0.016 TRNA(Asp) + 0.022 TRNA (Glu) + 0.013 TRNA(Phe) + 0.03 TRNA(Gly) + 0.008 TRNA(His) + 0.02 TRNA(Ile) + 0.012 TRNA(Lys) + 0.021 TRNA(Leu) + 0.01 TRNA Asn C10H17O10PR2 + 0.013 TRNA(Pro) + 0.01 TRNA(Gln) + 0.018 TRNA(Arg) + 0.02 TRNA(Ser) + 0.015 TRNA(Thr) + 0.025 TRNA(Val) + 0.006 TRNA(Trp) + 0.011 TRNA(Tyr) + 0.309 capacity pm_translation + 0.309 ADP + 0.0309 capacity pm_folding + macromolecule b3770 (P0AB80) | cytosol | - | - | -
production reaction for b3771 (µmol) | 0.001 N-Formylmethionyl-tRNA + 1.233 GTP + 1.851 H2O + 0.07 L-Alanyl-tRNA(Ala) + 0.012 L-Cysteinyl-tRNA(Cys) + 0.046 L-Aspartyl-tRNA(Asp) + 0.028 L-Glutamyl-tRNA(Glu) + 0.016 L-Phenylalanyl-tRNA(Phe) + 0.063 Glycyl-tRNA(Gly) + 0.011 L-Histidyl-tRNA(His) + 0.034 L-Isoleucyl-tRNA(Ile) + 0.032 L-Lysine-tRNA (Lys) + 0.055 L-Leucyl-tRNA(Leu) + 0.022 L-Methionyl-tRNA (Met) + 0.022 L-Asparaginyl-tRNA(Asn) + 0.022 L-Prolyl-tRNA(Pro) + 0.023 L-Glutaminyl-tRNA(Gln) + 0.031 L-Arginyl-tRNA(Arg) + 0.042 L-Seryl-tRNA(Ser) + 0.032 L-Threonyl-tRNA(Thr) + 0.039 L-Valyl-tRNA(Val) + 0.003 L-Tryptophanyl-tRNA(Trp) + 0.013 L-Tyrosyl-tRNA(Tyr) + 0.001 [2Fe-2S] iron-sulfur cluster + 0.001 Magnesium + 0.616 ATP → 0.023 TRNA(Met) + 0.001 L-Methionine + 0.001 Formate + 1.233 GDP + 1.849 Phosphate + 2.466 H+ + 0.07 TRNA(Ala) + 0.012 TRNA(Cys) + 0.046 TRNA(Asp) + 0.028 TRNA (Glu) + 0.016 TRNA(Phe) + 0.063 TRNA(Gly) + 0.011 TRNA(His) + 0.034 TRNA(Ile) + 0.032 TRNA(Lys) + 0.055 TRNA(Leu) + 0.022 TRNA Asn C10H17O10PR2 + 0.022 TRNA(Pro) + 0.023 TRNA(Gln) + 0.031 TRNA(Arg) + 0.042 TRNA(Ser) + 0.032 TRNA(Thr) + 0.039 TRNA(Val) + 0.003 TRNA(Trp) + 0.013 TRNA(Tyr) + 0.616 capacity pm_translation + 0.616 ADP + 0.0616 capacity pm_folding + macromolecule b3771 (P05791) | cytosol | - | - | -
production reaction for b3772 (µmol) | 0.001 N-Formylmethionyl-tRNA + 1.029 GTP + 1.545 H2O + 0.06 L-Alanyl-tRNA(Ala) + 0.007 L-Cysteinyl-tRNA(Cys) + 0.029 L-Aspartyl-tRNA(Asp) + 0.038 L-Glutamyl-tRNA(Glu) + 0.025 L-Phenylalanyl-tRNA(Phe) + 0.046 Glycyl-tRNA(Gly) + 0.016 L-Histidyl-tRNA(His) + 0.02 L-Isoleucyl-tRNA(Ile) + 0.021 L-Lysine-tRNA (Lys) + 0.059 L-Leucyl-tRNA(Leu) + 0.012 L-Methionyl-tRNA (Met) + 0.014 L-Asparaginyl-tRNA(Asn) + 0.021 L-Prolyl-tRNA(Pro) + 0.019 L-Glutaminyl-tRNA(Gln) + 0.031 L-Arginyl-tRNA(Arg) + 0.024 L-Seryl-tRNA(Ser) + 0.016 L-Threonyl-tRNA(Thr) + 0.04 L-Valyl-tRNA(Val) + 0.002 L-Tryptophanyl-tRNA(Trp) + 0.014 L-Tyrosyl-tRNA(Tyr) + 0.001 Pyridoxal 5'-phosphate + 0.514 ATP → 0.013 TRNA(Met) + 0.001 L-Methionine + 0.001 Formate + 1.029 GDP + 1.543 Phosphate + 2.058 H+ + 0.06 TRNA(Ala) + 0.007 TRNA(Cys) + 0.029 TRNA(Asp) + 0.038 TRNA (Glu) + 0.025 TRNA(Phe) + 0.046 TRNA(Gly) + 0.016 TRNA(His) + 0.02 TRNA(Ile) + 0.021 TRNA(Lys) + 0.059 TRNA(Leu) + 0.014 TRNA Asn C10H17O10PR2 + 0.021 TRNA(Pro) + 0.019 TRNA(Gln) + 0.031 TRNA(Arg) + 0.024 TRNA(Ser) + 0.016 TRNA(Thr) + 0.04 TRNA(Val) + 0.002 TRNA(Trp) + 0.014 TRNA(Tyr) + 0.514 capacity pm_translation + 0.514 ADP + 0.0514 capacity pm_folding + macromolecule b3772 (P04968) | cytosol | - | - | -
production reaction for b3774 (µmol) | 0.001 N-Formylmethionyl-tRNA + 0.983 GTP + 1.476 H2O + 0.05 L-Alanyl-tRNA(Ala) + 0.006 L-Cysteinyl-tRNA(Cys) + 0.026 L-Aspartyl-tRNA(Asp) + 0.042 L-Glutamyl-tRNA(Glu) + 0.016 L-Phenylalanyl-tRNA(Phe) + 0.046 Glycyl-tRNA(Gly) + 0.007 L-Histidyl-tRNA(His) + 0.028 L-Isoleucyl-tRNA(Ile) + 0.033 L-Lysine-tRNA (Lys) + 0.045 L-Leucyl-tRNA(Leu) + 0.021 L-Methionyl-tRNA (Met) + 0.016 L-Asparaginyl-tRNA(Asn) + 0.017 L-Prolyl-tRNA(Pro) + 0.021 L-Glutaminyl-tRNA(Gln) + 0.021 L-Arginyl-tRNA(Arg) + 0.021 L-Seryl-tRNA(Ser) + 0.022 L-Threonyl-tRNA(Thr) + 0.031 L-Valyl-tRNA(Val) + 0.005 L-Tryptophanyl-tRNA(Trp) + 0.017 L-Tyrosyl-tRNA(Tyr) + 0.002 Magnesium + 0.491 ATP → 0.022 TRNA(Met) + 0.001 L-Methionine + 0.001 Formate + 0.983 GDP + 1.474 Phosphate + 1.966 H+ + 0.05 TRNA(Ala) + 0.006 TRNA(Cys) + 0.026 TRNA(Asp) + 0.042 TRNA (Glu) + 0.016 TRNA(Phe) + 0.046 TRNA(Gly) + 0.007 TRNA(His) + 0.028 TRNA(Ile) + 0.033 TRNA(Lys) + 0.045 TRNA(Leu) + 0.016 TRNA Asn C10H17O10PR2 + 0.017 TRNA(Pro) + 0.021 TRNA(Gln) + 0.021 TRNA(Arg) + 0.021 TRNA(Ser) + 0.022 TRNA(Thr) + 0.031 TRNA(Val) + 0.005 TRNA(Trp) + 0.017 TRNA(Tyr) + 0.491 capacity pm_translation + 0.491 ADP + 0.0491 capacity pm_folding + macromolecule b3774 (P05793) | cytosol | - | - | -
production reaction for b3779 (µmol) | 0.001 N-Formylmethionyl-tRNA + 0.989 GTP + 1.485 H2O + 0.052 L-Alanyl-tRNA(Ala) + 0.008 L-Cysteinyl-tRNA(Cys) + 0.02 L-Aspartyl-tRNA(Asp) + 0.035 L-Glutamyl-tRNA(Glu) + 0.014 L-Phenylalanyl-tRNA(Phe) + 0.032 Glycyl-tRNA(Gly) + 0.013 L-Histidyl-tRNA(His) + 0.029 L-Isoleucyl-tRNA(Ile) + 0.012 L-Lysine-tRNA (Lys) + 0.068 L-Leucyl-tRNA(Leu) + 0.011 L-Methionyl-tRNA (Met) + 0.016 L-Asparaginyl-tRNA(Asn) + 0.015 L-Prolyl-tRNA(Pro) + 0.036 L-Glutaminyl-tRNA(Gln) + 0.035 L-Arginyl-tRNA(Arg) + 0.025 L-Seryl-tRNA(Ser) + 0.026 L-Threonyl-tRNA(Thr) + 0.033 L-Valyl-tRNA(Val) + 0.007 L-Tryptophanyl-tRNA(Trp) + 0.007 L-Tyrosyl-tRNA(Tyr) + 0.494 ATP → 0.012 TRNA(Met) + 0.001 L-Methionine + 0.001 Formate + 0.989 GDP + 1.483 Phosphate + 1.978 H+ + 0.052 TRNA(Ala) + 0.008 TRNA(Cys) + 0.02 TRNA(Asp) + 0.035 TRNA (Glu) + 0.014 TRNA(Phe) + 0.032 TRNA(Gly) + 0.013 TRNA(His) + 0.029 TRNA(Ile) + 0.012 TRNA(Lys) + 0.068 TRNA(Leu) + 0.016 TRNA Asn C10H17O10PR2 + 0.015 TRNA(Pro) + 0.036 TRNA(Gln) + 0.035 TRNA(Arg) + 0.025 TRNA(Ser) + 0.026 TRNA(Thr) + 0.033 TRNA(Val) + 0.007 TRNA(Trp) + 0.007 TRNA(Tyr) + 0.494 capacity pm_translation + 0.494 ADP + 0.0494 capacity pm_folding + macromolecule b3779 (P25552) | cytosol | - | - | -
production reaction for b3780 (µmol) | 0.001 N-Formylmethionyl-tRNA + 0.843 GTP + 1.266 H2O + 0.041 L-Alanyl-tRNA(Ala) + 0.004 L-Cysteinyl-tRNA(Cys) + 0.025 L-Aspartyl-tRNA(Asp) + 0.028 L-Glutamyl-tRNA(Glu) + 0.013 L-Phenylalanyl-tRNA(Phe) + 0.031 Glycyl-tRNA(Gly) + 0.016 L-Histidyl-tRNA(His) + 0.025 L-Isoleucyl-tRNA(Ile) + 0.02 L-Lysine-tRNA (Lys) + 0.048 L-Leucyl-tRNA(Leu) + 0.009 L-Methionyl-tRNA (Met) + 0.015 L-Asparaginyl-tRNA(Asn) + 0.022 L-Prolyl-tRNA(Pro) + 0.014 L-Glutaminyl-tRNA(Gln) + 0.033 L-Arginyl-tRNA(Arg) + 0.014 L-Seryl-tRNA(Ser) + 0.027 L-Threonyl-tRNA(Thr) + 0.02 L-Valyl-tRNA(Val) + 0.003 L-Tryptophanyl-tRNA(Trp) + 0.013 L-Tyrosyl-tRNA(Tyr) + 0.421 ATP → 0.01 TRNA(Met) + 0.001 L-Methionine + 0.001 Formate + 0.843 GDP + 1.264 Phosphate + 1.686 H+ + 0.041 TRNA(Ala) + 0.004 TRNA(Cys) + 0.025 TRNA(Asp) + 0.028 TRNA (Glu) + 0.013 TRNA(Phe) + 0.031 TRNA(Gly) + 0.016 TRNA(His) + 0.025 TRNA(Ile) + 0.02 TRNA(Lys) + 0.048 TRNA(Leu) + 0.015 TRNA Asn C10H17O10PR2 + 0.022 TRNA(Pro) + 0.014 TRNA(Gln) + 0.033 TRNA(Arg) + 0.014 TRNA(Ser) + 0.027 TRNA(Thr) + 0.02 TRNA(Val) + 0.003 TRNA(Trp) + 0.013 TRNA(Tyr) + 0.421 capacity pm_translation + 0.421 ADP + 0.0421 capacity pm_folding + macromolecule b3780 (P0A8J8) | cytosol | - | - | -
production reaction for b3784 (µmol) | 0.001 N-Formylmethionyl-tRNA + 0.735 GTP + 1.104 H2O + 0.034 L-Alanyl-tRNA(Ala) + 0.005 L-Cysteinyl-tRNA(Cys) + 0.012 L-Aspartyl-tRNA(Asp) + 0.004 L-Glutamyl-tRNA(Glu) + 0.029 L-Phenylalanyl-tRNA(Phe) + 0.032 Glycyl-tRNA(Gly) + 0.007 L-Histidyl-tRNA(His) + 0.036 L-Isoleucyl-tRNA(Ile) + 0.015 L-Lysine-tRNA (Lys) + 0.047 L-Leucyl-tRNA(Leu) + 0.015 L-Methionyl-tRNA (Met) + 0.007 L-Asparaginyl-tRNA(Asn) + 0.012 L-Prolyl-tRNA(Pro) + 0.006 L-Glutaminyl-tRNA(Gln) + 0.021 L-Arginyl-tRNA(Arg) + 0.019 L-Seryl-tRNA(Ser) + 0.017 L-Threonyl-tRNA(Thr) + 0.028 L-Valyl-tRNA(Val) + 0.008 L-Tryptophanyl-tRNA(Trp) + 0.013 L-Tyrosyl-tRNA(Tyr) + 0.001 Magnesium + 0.001 Manganese + 0.367 ATP → 0.016 TRNA(Met) + 0.001 L-Methionine + 0.001 Formate + 0.735 GDP + 1.102 Phosphate + 1.47 H+ + 0.034 TRNA(Ala) + 0.005 TRNA(Cys) + 0.012 TRNA(Asp) + 0.004 TRNA (Glu) + 0.029 TRNA(Phe) + 0.032 TRNA(Gly) + 0.007 TRNA(His) + 0.036 TRNA(Ile) + 0.015 TRNA(Lys) + 0.047 TRNA(Leu) + 0.007 TRNA Asn C10H17O10PR2 + 0.012 TRNA(Pro) + 0.006 TRNA(Gln) + 0.021 TRNA(Arg) + 0.019 TRNA(Ser) + 0.017 TRNA(Thr) + 0.028 TRNA(Val) + 0.008 TRNA(Trp) + 0.013 TRNA(Tyr) + 0.367 capacity pm_translation + 0.367 ADP + 0.0367 capacity pm_folding + macromolecule b3784 (P0AC78) | cytosol | - | - | -
production reaction for b3785 (µmol) | 0.001 N-Formylmethionyl-tRNA [cytosol] + 0.697 GTP [cytosol] + 1.047 H2O [cytosol] + 0.041 L-Alanyl-tRNA(Ala) [cytosol] + 0.001 L-Cysteinyl-tRNA(Cys) [cytosol] + 0.022 L-Aspartyl-tRNA(Asp) [cytosol] + 0.02 L-Glutamyl-tRNA(Glu) [cytosol] + 0.014 L-Phenylalanyl-tRNA(Phe) [cytosol] + 0.018 Glycyl-tRNA(Gly) [cytosol] + 0.002 L-Histidyl-tRNA(His) [cytosol] + 0.017 L-Isoleucyl-tRNA(Ile) [cytosol] + 0.013 L-Lysine-tRNA (Lys) [cytosol] + 0.034 L-Leucyl-tRNA(Leu) [cytosol] + 0.016 L-Methionyl-tRNA (Met) [cytosol] + 0.017 L-Asparaginyl-tRNA(Asn) [cytosol] + 0.016 L-Prolyl-tRNA(Pro) [cytosol] + 0.021 L-Glutaminyl-tRNA(Gln) [cytosol] + 0.028 L-Arginyl-tRNA(Arg) [cytosol] + 0.017 L-Seryl-tRNA(Ser) [cytosol] + 0.017 L-Threonyl-tRNA(Thr) [cytosol] + 0.016 L-Valyl-tRNA(Val) [cytosol] + 0.007 L-Tryptophanyl-tRNA(Trp) [cytosol] + 0.011 L-Tyrosyl-tRNA(Tyr) [cytosol] + 0.348 ATP [cytosol] → 0.017 TRNA(Met) [cytosol] + 0.001 L-Methionine [cytosol] + 0.001 Formate [cytosol] + 0.697 GDP [cytosol] + 1.045 Phosphate [cytosol] + 1.394 H+ [cytosol] + 0.041 TRNA(Ala) [cytosol] + 0.001 TRNA(Cys) [cytosol] + 0.022 TRNA(Asp) [cytosol] + 0.02 TRNA (Glu) [cytosol] + 0.014 TRNA(Phe) [cytosol] + 0.018 TRNA(Gly) [cytosol] + 0.002 TRNA(His) [cytosol] + 0.017 TRNA(Ile) [cytosol] + 0.013 TRNA(Lys) [cytosol] + 0.034 TRNA(Leu) [cytosol] + 0.017 TRNA Asn C10H17O10PR2 [cytosol] + 0.016 TRNA(Pro) [cytosol] + 0.021 TRNA(Gln) [cytosol] + 0.028 TRNA(Arg) [cytosol] + 0.017 TRNA(Ser) [cytosol] + 0.017 TRNA(Thr) [cytosol] + 0.016 TRNA(Val) [cytosol] + 0.007 TRNA(Trp) [cytosol] + 0.011 TRNA(Tyr) [cytosol] + 0.348 capacity pm_translation [cytosol] + 0.348 ADP [cytosol] + 0.0348 capacity pm_folding [cytosol] + macromolecule b3785 (P0AG00) [periplasm] | several | - | - | -
production reaction for b3786 (µmol) | 0.001 N-Formylmethionyl-tRNA + 0.753 GTP + 1.131 H2O + 0.028 L-Alanyl-tRNA(Ala) + 0.004 L-Cysteinyl-tRNA(Cys) + 0.021 L-Aspartyl-tRNA(Asp) + 0.026 L-Glutamyl-tRNA(Glu) + 0.012 L-Phenylalanyl-tRNA(Phe) + 0.021 Glycyl-tRNA(Gly) + 0.013 L-Histidyl-tRNA(His) + 0.024 L-Isoleucyl-tRNA(Ile) + 0.015 L-Lysine-tRNA (Lys) + 0.041 L-Leucyl-tRNA(Leu) + 0.01 L-Methionyl-tRNA (Met) + 0.015 L-Asparaginyl-tRNA(Asn) + 0.022 L-Prolyl-tRNA(Pro) + 0.014 L-Glutaminyl-tRNA(Gln) + 0.024 L-Arginyl-tRNA(Arg) + 0.015 L-Seryl-tRNA(Ser) + 0.027 L-Threonyl-tRNA(Thr) + 0.031 L-Valyl-tRNA(Val) + 0.004 L-Tryptophanyl-tRNA(Trp) + 0.009 L-Tyrosyl-tRNA(Tyr) + 0.376 ATP → 0.011 TRNA(Met) + 0.001 L-Methionine + 0.001 Formate + 0.753 GDP + 1.129 Phosphate + 1.506 H+ + 0.028 TRNA(Ala) + 0.004 TRNA(Cys) + 0.021 TRNA(Asp) + 0.026 TRNA (Glu) + 0.012 TRNA(Phe) + 0.021 TRNA(Gly) + 0.013 TRNA(His) + 0.024 TRNA(Ile) + 0.015 TRNA(Lys) + 0.041 TRNA(Leu) + 0.015 TRNA Asn C10H17O10PR2 + 0.022 TRNA(Pro) + 0.014 TRNA(Gln) + 0.024 TRNA(Arg) + 0.015 TRNA(Ser) + 0.027 TRNA(Thr) + 0.031 TRNA(Val) + 0.004 TRNA(Trp) + 0.009 TRNA(Tyr) + 0.376 capacity pm_translation + 0.376 ADP + 0.0376 capacity pm_folding + macromolecule b3786 (P27828) | cytosol | - | - | -
production reaction for b3787 (µmol) | 0.001 N-Formylmethionyl-tRNA + 0.841 GTP + 1.263 H2O + 0.047 L-Alanyl-tRNA(Ala) + 0.009 L-Cysteinyl-tRNA(Cys) + 0.023 L-Aspartyl-tRNA(Asp) + 0.028 L-Glutamyl-tRNA(Glu) + 0.013 L-Phenylalanyl-tRNA(Phe) + 0.025 Glycyl-tRNA(Gly) + 0.01 L-Histidyl-tRNA(His) + 0.03 L-Isoleucyl-tRNA(Ile) + 0.018 L-Lysine-tRNA (Lys) + 0.035 L-Leucyl-tRNA(Leu) + 0.009 L-Methionyl-tRNA (Met) + 0.017 L-Asparaginyl-tRNA(Asn) + 0.023 L-Prolyl-tRNA(Pro) + 0.019 L-Glutaminyl-tRNA(Gln) + 0.019 L-Arginyl-tRNA(Arg) + 0.019 L-Seryl-tRNA(Ser) + 0.021 L-Threonyl-tRNA(Thr) + 0.043 L-Valyl-tRNA(Val) + 0.007 L-Tryptophanyl-tRNA(Trp) + 0.005 L-Tyrosyl-tRNA(Tyr) + 0.42 ATP → 0.01 TRNA(Met) + 0.001 L-Methionine + 0.001 Formate + 0.841 GDP + 1.261 Phosphate + 1.682 H+ + 0.047 TRNA(Ala) + 0.009 TRNA(Cys) + 0.023 TRNA(Asp) + 0.028 TRNA (Glu) + 0.013 TRNA(Phe) + 0.025 TRNA(Gly) + 0.01 TRNA(His) + 0.03 TRNA(Ile) + 0.018 TRNA(Lys) + 0.035 TRNA(Leu) + 0.017 TRNA Asn C10H17O10PR2 + 0.023 TRNA(Pro) + 0.019 TRNA(Gln) + 0.019 TRNA(Arg) + 0.019 TRNA(Ser) + 0.021 TRNA(Thr) + 0.043 TRNA(Val) + 0.007 TRNA(Trp) + 0.005 TRNA(Tyr) + 0.42 capacity pm_translation + 0.42 ADP + 0.042 capacity pm_folding + macromolecule b3787 (P27829) | cytosol | - | - | -
production reaction for b3788 (µmol) | 0.001 N-Formylmethionyl-tRNA + 0.711 GTP + 1.068 H2O + 0.034 L-Alanyl-tRNA(Ala) + 0.005 L-Cysteinyl-tRNA(Cys) + 0.021 L-Aspartyl-tRNA(Asp) + 0.024 L-Glutamyl-tRNA(Glu) + 0.012 L-Phenylalanyl-tRNA(Phe) + 0.025 Glycyl-tRNA(Gly) + 0.013 L-Histidyl-tRNA(His) + 0.019 L-Isoleucyl-tRNA(Ile) + 0.015 L-Lysine-tRNA (Lys) + 0.033 L-Leucyl-tRNA(Leu) + 0.005 L-Methionyl-tRNA (Met) + 0.014 L-Asparaginyl-tRNA(Asn) + 0.015 L-Prolyl-tRNA(Pro) + 0.009 L-Glutaminyl-tRNA(Gln) + 0.019 L-Arginyl-tRNA(Arg) + 0.021 L-Seryl-tRNA(Ser) + 0.023 L-Threonyl-tRNA(Thr) + 0.023 L-Valyl-tRNA(Val) + 0.007 L-Tryptophanyl-tRNA(Trp) + 0.018 L-Tyrosyl-tRNA(Tyr) + 0.001 NAD+ + 0.355 ATP → 0.006 TRNA(Met) + 0.001 L-Methionine + 0.001 Formate + 0.711 GDP + 1.066 Phosphate + 1.422 H+ + 0.034 TRNA(Ala) + 0.005 TRNA(Cys) + 0.021 TRNA(Asp) + 0.024 TRNA (Glu) + 0.012 TRNA(Phe) + 0.025 TRNA(Gly) + 0.013 TRNA(His) + 0.019 TRNA(Ile) + 0.015 TRNA(Lys) + 0.033 TRNA(Leu) + 0.014 TRNA Asn C10H17O10PR2 + 0.015 TRNA(Pro) + 0.009 TRNA(Gln) + 0.019 TRNA(Arg) + 0.021 TRNA(Ser) + 0.023 TRNA(Thr) + 0.023 TRNA(Val) + 0.007 TRNA(Trp) + 0.018 TRNA(Tyr) + 0.355 capacity pm_translation + 0.355 ADP + 0.0355 capacity pm_folding + macromolecule b3788 (P27830) | cytosol | - | - | -
production reaction for b3789 (µmol) | 0.001 N-Formylmethionyl-tRNA + 0.587 GTP + 0.882 H2O + 0.02 L-Alanyl-tRNA(Ala) + 0.002 L-Cysteinyl-tRNA(Cys) + 0.013 L-Aspartyl-tRNA(Asp) + 0.024 L-Glutamyl-tRNA(Glu) + 0.015 L-Phenylalanyl-tRNA(Phe) + 0.03 Glycyl-tRNA(Gly) + 0.003 L-Histidyl-tRNA(His) + 0.019 L-Isoleucyl-tRNA(Ile) + 0.015 L-Lysine-tRNA (Lys) + 0.032 L-Leucyl-tRNA(Leu) + 0.005 L-Methionyl-tRNA (Met) + 0.007 L-Asparaginyl-tRNA(Asn) + 0.014 L-Prolyl-tRNA(Pro) + 0.014 L-Glutaminyl-tRNA(Gln) + 0.016 L-Arginyl-tRNA(Arg) + 0.016 L-Seryl-tRNA(Ser) + 0.015 L-Threonyl-tRNA(Thr) + 0.016 L-Valyl-tRNA(Val) + 0.004 L-Tryptophanyl-tRNA(Trp) + 0.013 L-Tyrosyl-tRNA(Tyr) + 0.001 Magnesium + 0.293 ATP → 0.006 TRNA(Met) + 0.001 L-Methionine + 0.001 Formate + 0.587 GDP + 0.88 Phosphate + 1.174 H+ + 0.02 TRNA(Ala) + 0.002 TRNA(Cys) + 0.013 TRNA(Asp) + 0.024 TRNA (Glu) + 0.015 TRNA(Phe) + 0.03 TRNA(Gly) + 0.003 TRNA(His) + 0.019 TRNA(Ile) + 0.015 TRNA(Lys) + 0.032 TRNA(Leu) + 0.007 TRNA Asn C10H17O10PR2 + 0.014 TRNA(Pro) + 0.014 TRNA(Gln) + 0.016 TRNA(Arg) + 0.016 TRNA(Ser) + 0.015 TRNA(Thr) + 0.016 TRNA(Val) + 0.004 TRNA(Trp) + 0.013 TRNA(Tyr) + 0.293 capacity pm_translation + 0.293 ADP + 0.0293 capacity pm_folding + macromolecule b3789 (P61887) | cytosol | - | - | -
production reaction for b3790 (µmol) | 0.001 N-Formylmethionyl-tRNA + 0.449 GTP + 0.675 H2O + 0.039 L-Alanyl-tRNA(Ala) + 0.001 L-Cysteinyl-tRNA(Cys) + 0.009 L-Aspartyl-tRNA(Asp) + 0.011 L-Glutamyl-tRNA(Glu) + 0.007 L-Phenylalanyl-tRNA(Phe) + 0.015 Glycyl-tRNA(Gly) + 0.001 L-Histidyl-tRNA(His) + 0.01 L-Isoleucyl-tRNA(Ile) + 0.003 L-Lysine-tRNA (Lys) + 0.023 L-Leucyl-tRNA(Leu) + 0.003 L-Methionyl-tRNA (Met) + 0.01 L-Asparaginyl-tRNA(Asn) + 0.009 L-Prolyl-tRNA(Pro) + 0.011 L-Glutaminyl-tRNA(Gln) + 0.017 L-Arginyl-tRNA(Arg) + 0.016 L-Seryl-tRNA(Ser) + 0.013 L-Threonyl-tRNA(Thr) + 0.013 L-Valyl-tRNA(Val) + 0.006 L-Tryptophanyl-tRNA(Trp) + 0.007 L-Tyrosyl-tRNA(Tyr) + 0.224 ATP → 0.004 TRNA(Met) + 0.001 L-Methionine + 0.001 Formate + 0.449 GDP + 0.673 Phosphate + 0.898 H+ + 0.039 TRNA(Ala) + 0.001 TRNA(Cys) + 0.009 TRNA(Asp) + 0.011 TRNA (Glu) + 0.007 TRNA(Phe) + 0.015 TRNA(Gly) + 0.001 TRNA(His) + 0.01 TRNA(Ile) + 0.003 TRNA(Lys) + 0.023 TRNA(Leu) + 0.01 TRNA Asn C10H17O10PR2 + 0.009 TRNA(Pro) + 0.011 TRNA(Gln) + 0.017 TRNA(Arg) + 0.016 TRNA(Ser) + 0.013 TRNA(Thr) + 0.013 TRNA(Val) + 0.006 TRNA(Trp) + 0.007 TRNA(Tyr) + 0.224 capacity pm_translation + 0.224 ADP + 0.0224 capacity pm_folding + macromolecule b3790 (P27832) | cytosol | - | - | -
production reaction for b3791 (µmol) | 0.001 N-Formylmethionyl-tRNA + 0.753 GTP + 1.131 H2O + 0.038 L-Alanyl-tRNA(Ala) + 0.007 L-Cysteinyl-tRNA(Cys) + 0.021 L-Aspartyl-tRNA(Asp) + 0.022 L-Glutamyl-tRNA(Glu) + 0.018 L-Phenylalanyl-tRNA(Phe) + 0.028 Glycyl-tRNA(Gly) + 0.009 L-Histidyl-tRNA(His) + 0.025 L-Isoleucyl-tRNA(Ile) + 0.015 L-Lysine-tRNA (Lys) + 0.036 L-Leucyl-tRNA(Leu) + 0.012 L-Methionyl-tRNA (Met) + 0.014 L-Asparaginyl-tRNA(Asn) + 0.015 L-Prolyl-tRNA(Pro) + 0.015 L-Glutaminyl-tRNA(Gln) + 0.021 L-Arginyl-tRNA(Arg) + 0.018 L-Seryl-tRNA(Ser) + 0.022 L-Threonyl-tRNA(Thr) + 0.021 L-Valyl-tRNA(Val) + 0.004 L-Tryptophanyl-tRNA(Trp) + 0.015 L-Tyrosyl-tRNA(Tyr) + 0.001 Pyridoxal 5'-phosphate + 0.376 ATP → 0.013 TRNA(Met) + 0.001 L-Methionine + 0.001 Formate + 0.753 GDP + 1.129 Phosphate + 1.506 H+ + 0.038 TRNA(Ala) + 0.007 TRNA(Cys) + 0.021 TRNA(Asp) + 0.022 TRNA (Glu) + 0.018 TRNA(Phe) + 0.028 TRNA(Gly) + 0.009 TRNA(His) + 0.025 TRNA(Ile) + 0.015 TRNA(Lys) + 0.036 TRNA(Leu) + 0.014 TRNA Asn C10H17O10PR2 + 0.015 TRNA(Pro) + 0.015 TRNA(Gln) + 0.021 TRNA(Arg) + 0.018 TRNA(Ser) + 0.022 TRNA(Thr) + 0.021 TRNA(Val) + 0.004 TRNA(Trp) + 0.015 TRNA(Tyr) + 0.376 capacity pm_translation + 0.376 ADP + 0.0376 capacity pm_folding + macromolecule b3791 (P27833) | cytosol | - | - | -
production reaction for b3792 (µmol) | 0.001 N-Formylmethionyl-tRNA [cytosol] + 0.833 GTP [cytosol] + 1.251 H2O [cytosol] + 0.055 L-Alanyl-tRNA(Ala) [cytosol] + 0.002 L-Cysteinyl-tRNA(Cys) [cytosol] + 0.01 L-Aspartyl-tRNA(Asp) [cytosol] + 0.005 L-Glutamyl-tRNA(Glu) [cytosol] + 0.021 L-Phenylalanyl-tRNA(Phe) [cytosol] + 0.036 Glycyl-tRNA(Gly) [cytosol] + 0.003 L-Histidyl-tRNA(His) [cytosol] + 0.023 L-Isoleucyl-tRNA(Ile) [cytosol] + 0.015 L-Lysine-tRNA (Lys) [cytosol] + 0.07 L-Leucyl-tRNA(Leu) [cytosol] + 0.012 L-Methionyl-tRNA (Met) [cytosol] + 0.008 L-Asparaginyl-tRNA(Asn) [cytosol] + 0.011 L-Prolyl-tRNA(Pro) [cytosol] + 0.014 L-Glutaminyl-tRNA(Gln) [cytosol] + 0.017 L-Arginyl-tRNA(Arg) [cytosol] + 0.028 L-Seryl-tRNA(Ser) [cytosol] + 0.018 L-Threonyl-tRNA(Thr) [cytosol] + 0.04 L-Valyl-tRNA(Val) [cytosol] + 0.01 L-Tryptophanyl-tRNA(Trp) [cytosol] + 0.018 L-Tyrosyl-tRNA(Tyr) [cytosol] + 0.416 ATP [cytosol] → 0.013 TRNA(Met) [cytosol] + 0.001 L-Methionine [cytosol] + 0.001 Formate [cytosol] + 0.833 GDP [cytosol] + 1.249 Phosphate [cytosol] + 1.666 H+ [cytosol] + 0.055 TRNA(Ala) [cytosol] + 0.002 TRNA(Cys) [cytosol] + 0.01 TRNA(Asp) [cytosol] + 0.005 TRNA (Glu) [cytosol] + 0.021 TRNA(Phe) [cytosol] + 0.036 TRNA(Gly) [cytosol] + 0.003 TRNA(His) [cytosol] + 0.023 TRNA(Ile) [cytosol] + 0.015 TRNA(Lys) [cytosol] + 0.07 TRNA(Leu) [cytosol] + 0.008 TRNA Asn C10H17O10PR2 [cytosol] + 0.011 TRNA(Pro) [cytosol] + 0.014 TRNA(Gln) [cytosol] + 0.017 TRNA(Arg) [cytosol] + 0.028 TRNA(Ser) [cytosol] + 0.018 TRNA(Thr) [cytosol] + 0.04 TRNA(Val) [cytosol] + 0.01 TRNA(Trp) [cytosol] + 0.018 TRNA(Tyr) [cytosol] + 0.416 capacity pm_translation [cytosol] + 0.416 ADP [cytosol] + 0.0416 capacity pm_folding [cytosol] + macromolecule b3792 (P0AAA7) [inner membrane] | several | - | - | -
production reaction for b3793 (µmol) | 0.001 N-Formylmethionyl-tRNA [cytosol] + 0.901 GTP [cytosol] + 1.353 H2O [cytosol] + 0.032 L-Alanyl-tRNA(Ala) [cytosol] + 0.004 L-Cysteinyl-tRNA(Cys) [cytosol] + 0.01 L-Aspartyl-tRNA(Asp) [cytosol] + 0.012 L-Glutamyl-tRNA(Glu) [cytosol] + 0.052 L-Phenylalanyl-tRNA(Phe) [cytosol] + 0.032 Glycyl-tRNA(Gly) [cytosol] + 0.004 L-Histidyl-tRNA(His) [cytosol] + 0.032 L-Isoleucyl-tRNA(Ile) [cytosol] + 0.01 L-Lysine-tRNA (Lys) [cytosol] + 0.065 L-Leucyl-tRNA(Leu) [cytosol] + 0.013 L-Methionyl-tRNA (Met) [cytosol] + 0.018 L-Asparaginyl-tRNA(Asn) [cytosol] + 0.014 L-Prolyl-tRNA(Pro) [cytosol] + 0.007 L-Glutaminyl-tRNA(Gln) [cytosol] + 0.025 L-Arginyl-tRNA(Arg) [cytosol] + 0.028 L-Seryl-tRNA(Ser) [cytosol] + 0.02 L-Threonyl-tRNA(Thr) [cytosol] + 0.041 L-Valyl-tRNA(Val) [cytosol] + 0.014 L-Tryptophanyl-tRNA(Trp) [cytosol] + 0.017 L-Tyrosyl-tRNA(Tyr) [cytosol] + 0.45 ATP [cytosol] → 0.014 TRNA(Met) [cytosol] + 0.001 L-Methionine [cytosol] + 0.001 Formate [cytosol] + 0.901 GDP [cytosol] + 1.351 Phosphate [cytosol] + 1.802 H+ [cytosol] + 0.032 TRNA(Ala) [cytosol] + 0.004 TRNA(Cys) [cytosol] + 0.01 TRNA(Asp) [cytosol] + 0.012 TRNA (Glu) [cytosol] + 0.052 TRNA(Phe) [cytosol] + 0.032 TRNA(Gly) [cytosol] + 0.004 TRNA(His) [cytosol] + 0.032 TRNA(Ile) [cytosol] + 0.01 TRNA(Lys) [cytosol] + 0.065 TRNA(Leu) [cytosol] + 0.018 TRNA Asn C10H17O10PR2 [cytosol] + 0.014 TRNA(Pro) [cytosol] + 0.007 TRNA(Gln) [cytosol] + 0.025 TRNA(Arg) [cytosol] + 0.028 TRNA(Ser) [cytosol] + 0.02 TRNA(Thr) [cytosol] + 0.041 TRNA(Val) [cytosol] + 0.014 TRNA(Trp) [cytosol] + 0.017 TRNA(Tyr) [cytosol] + 0.45 capacity pm_translation [cytosol] + 0.45 ADP [cytosol] + 0.045 capacity pm_folding [cytosol] + macromolecule b3793 (P27835) [periplasm] | several | - | - | -
production reaction for b3794 (µmol) | 0.001 N-Formylmethionyl-tRNA + 0.493 GTP + 0.741 H2O + 0.022 L-Alanyl-tRNA(Ala) + 0.001 L-Cysteinyl-tRNA(Cys) + 0.01 L-Aspartyl-tRNA(Asp) + 0.014 L-Glutamyl-tRNA(Glu) + 0.006 L-Phenylalanyl-tRNA(Phe) + 0.02 Glycyl-tRNA(Gly) + 0.005 L-Histidyl-tRNA(His) + 0.012 L-Isoleucyl-tRNA(Ile) + 0.013 L-Lysine-tRNA (Lys) + 0.027 L-Leucyl-tRNA(Leu) + 0.007 L-Methionyl-tRNA (Met) + 0.01 L-Asparaginyl-tRNA(Asn) + 0.009 L-Prolyl-tRNA(Pro) + 0.016 L-Glutaminyl-tRNA(Gln) + 0.019 L-Arginyl-tRNA(Arg) + 0.008 L-Seryl-tRNA(Ser) + 0.013 L-Threonyl-tRNA(Thr) + 0.018 L-Valyl-tRNA(Val) + 0.006 L-Tryptophanyl-tRNA(Trp) + 0.01 L-Tyrosyl-tRNA(Tyr) + 0.246 ATP → 0.008 TRNA(Met) + 0.001 L-Methionine + 0.001 Formate + 0.493 GDP + 0.739 Phosphate + 0.986 H+ + 0.022 TRNA(Ala) + 0.001 TRNA(Cys) + 0.01 TRNA(Asp) + 0.014 TRNA (Glu) + 0.006 TRNA(Phe) + 0.02 TRNA(Gly) + 0.005 TRNA(His) + 0.012 TRNA(Ile) + 0.013 TRNA(Lys) + 0.027 TRNA(Leu) + 0.01 TRNA Asn C10H17O10PR2 + 0.009 TRNA(Pro) + 0.016 TRNA(Gln) + 0.019 TRNA(Arg) + 0.008 TRNA(Ser) + 0.013 TRNA(Thr) + 0.018 TRNA(Val) + 0.006 TRNA(Trp) + 0.01 TRNA(Tyr) + 0.246 capacity pm_translation + 0.246 ADP + 0.0246 capacity pm_folding + macromolecule b3794 (P27836) | cytosol | - | - | -
production reaction for b3804 (µmol) | 0.001 N-Formylmethionyl-tRNA + 0.493 GTP + 0.741 H2O + 0.026 L-Alanyl-tRNA(Ala) + 0.004 L-Cysteinyl-tRNA(Cys) + 0.011 L-Aspartyl-tRNA(Asp) + 0.017 L-Glutamyl-tRNA(Glu) + 0.006 L-Phenylalanyl-tRNA(Phe) + 0.015 Glycyl-tRNA(Gly) + 0.007 L-Histidyl-tRNA(His) + 0.011 L-Isoleucyl-tRNA(Ile) + 0.005 L-Lysine-tRNA (Lys) + 0.038 L-Leucyl-tRNA(Leu) + 0.004 L-Methionyl-tRNA (Met) + 0.004 L-Asparaginyl-tRNA(Asn) + 0.01 L-Prolyl-tRNA(Pro) + 0.021 L-Glutaminyl-tRNA(Gln) + 0.019 L-Arginyl-tRNA(Arg) + 0.012 L-Seryl-tRNA(Ser) + 0.01 L-Threonyl-tRNA(Thr) + 0.014 L-Valyl-tRNA(Val) + 0.007 L-Tryptophanyl-tRNA(Trp) + 0.005 L-Tyrosyl-tRNA(Tyr) + 0.246 ATP → 0.005 TRNA(Met) + 0.001 L-Methionine + 0.001 Formate + 0.493 GDP + 0.739 Phosphate + 0.986 H+ + 0.026 TRNA(Ala) + 0.004 TRNA(Cys) + 0.011 TRNA(Asp) + 0.017 TRNA (Glu) + 0.006 TRNA(Phe) + 0.015 TRNA(Gly) + 0.007 TRNA(His) + 0.011 TRNA(Ile) + 0.005 TRNA(Lys) + 0.038 TRNA(Leu) + 0.004 TRNA Asn C10H17O10PR2 + 0.01 TRNA(Pro) + 0.021 TRNA(Gln) + 0.019 TRNA(Arg) + 0.012 TRNA(Ser) + 0.01 TRNA(Thr) + 0.014 TRNA(Val) + 0.007 TRNA(Trp) + 0.005 TRNA(Tyr) + 0.246 capacity pm_translation + 0.246 ADP + 0.0246 capacity pm_folding + macromolecule b3804 (P09126) | cytosol | - | - | -
production reaction for b3805 (µmol) | 0.001 N-Formylmethionyl-tRNA + 0.627 GTP + 0.942 H2O + 0.034 L-Alanyl-tRNA(Ala) + 0.004 L-Cysteinyl-tRNA(Cys) + 0.019 L-Aspartyl-tRNA(Asp) + 0.024 L-Glutamyl-tRNA(Glu) + 0.003 L-Phenylalanyl-tRNA(Phe) + 0.028 Glycyl-tRNA(Gly) + 0.005 L-Histidyl-tRNA(His) + 0.019 L-Isoleucyl-tRNA(Ile) + 0.008 L-Lysine-tRNA (Lys) + 0.042 L-Leucyl-tRNA(Leu) + 0.006 L-Methionyl-tRNA (Met) + 0.011 L-Asparaginyl-tRNA(Asn) + 0.016 L-Prolyl-tRNA(Pro) + 0.01 L-Glutaminyl-tRNA(Gln) + 0.027 L-Arginyl-tRNA(Arg) + 0.016 L-Seryl-tRNA(Ser) + 0.01 L-Threonyl-tRNA(Thr) + 0.024 L-Valyl-tRNA(Val) + 0.002 L-Tryptophanyl-tRNA(Trp) + 0.005 L-Tyrosyl-tRNA(Tyr) + 0.313 ATP → 0.007 TRNA(Met) + 0.001 L-Methionine + 0.001 Formate + 0.627 GDP + 0.94 Phosphate + 1.254 H+ + 0.034 TRNA(Ala) + 0.004 TRNA(Cys) + 0.019 TRNA(Asp) + 0.024 TRNA (Glu) + 0.003 TRNA(Phe) + 0.028 TRNA(Gly) + 0.005 TRNA(His) + 0.019 TRNA(Ile) + 0.008 TRNA(Lys) + 0.042 TRNA(Leu) + 0.011 TRNA Asn C10H17O10PR2 + 0.016 TRNA(Pro) + 0.01 TRNA(Gln) + 0.027 TRNA(Arg) + 0.016 TRNA(Ser) + 0.01 TRNA(Thr) + 0.024 TRNA(Val) + 0.002 TRNA(Trp) + 0.005 TRNA(Tyr) + 0.313 capacity pm_translation + 0.313 ADP + 0.0313 capacity pm_folding + macromolecule b3805 (P06983) | cytosol | - | - | -
production reaction for b3806 (µmol) | 0.001 N-Formylmethionyl-tRNA + 1.697 GTP + 2.547 H2O + 0.047 L-Alanyl-tRNA(Ala) + 0.015 L-Cysteinyl-tRNA(Cys) + 0.043 L-Aspartyl-tRNA(Asp) + 0.06 L-Glutamyl-tRNA(Glu) + 0.037 L-Phenylalanyl-tRNA(Phe) + 0.047 Glycyl-tRNA(Gly) + 0.025 L-Histidyl-tRNA(His) + 0.039 L-Isoleucyl-tRNA(Ile) + 0.029 L-Lysine-tRNA (Lys) + 0.104 L-Leucyl-tRNA(Leu) + 0.016 L-Methionyl-tRNA (Met) + 0.042 L-Asparaginyl-tRNA(Asn) + 0.039 L-Prolyl-tRNA(Pro) + 0.04 L-Glutaminyl-tRNA(Gln) + 0.056 L-Arginyl-tRNA(Arg) + 0.063 L-Seryl-tRNA(Ser) + 0.033 L-Threonyl-tRNA(Thr) + 0.057 L-Valyl-tRNA(Val) + 0.016 L-Tryptophanyl-tRNA(Trp) + 0.04 L-Tyrosyl-tRNA(Tyr) + 0.848 ATP → 0.017 TRNA(Met) + 0.001 L-Methionine + 0.001 Formate + 1.697 GDP + 2.545 Phosphate + 3.394 H+ + 0.047 TRNA(Ala) + 0.015 TRNA(Cys) + 0.043 TRNA(Asp) + 0.06 TRNA (Glu) + 0.037 TRNA(Phe) + 0.047 TRNA(Gly) + 0.025 TRNA(His) + 0.039 TRNA(Ile) + 0.029 TRNA(Lys) + 0.104 TRNA(Leu) + 0.042 TRNA Asn C10H17O10PR2 + 0.039 TRNA(Pro) + 0.04 TRNA(Gln) + 0.056 TRNA(Arg) + 0.063 TRNA(Ser) + 0.033 TRNA(Thr) + 0.057 TRNA(Val) + 0.016 TRNA(Trp) + 0.04 TRNA(Tyr) + 0.848 capacity pm_translation + 0.848 ADP + 0.0848 capacity pm_folding + macromolecule b3806 (P00936) | cytosol | - | - | -